Halomonas_elongata_ModelV4 (EnuhBlaise/Halomonas-elongata-Genome-Scale-Model): Glycerophospholipid metabolism (part 2 of 2)
Organism: Halomonas elongata
175 reactions and 24 genes.
The model file names no subsystems; reactions are grouped by the subsystem or pathway that their identifiers have in BiGG, VMH, KEGG or MetaCyc, so a group may be only a fragment of its pathway.

- Glycerol 3-phosphate + Myristoyl-ACP (n-C14:0ACP) => 1-tetradecanoyl-sn-glycerol 3-phosphate + Acyl carrier protein in the cytosol. Glycerol-3-phosphate acyltransferase (C14:0) (EC 2.3.1.15), encoded by fig_6666666_879901_peg_1977.
- Glycerol 3-phosphate + Cis-tetradec-7-enoyl-[acyl-carrier protein] (n-C14:1) => 1-tetradec-7-enoyl-sn-glycerol 3-phosphate + Acyl carrier protein in the cytosol. Glycerol-3-phosphate acyltransferase (C14:1) (EC 2.3.1.15), encoded by fig_6666666_879901_peg_1977.
- Glycerol 3-phosphate + Palmitoyl-ACP (n-C16:0ACP) => 1-hexadecanoyl-sn-glycerol 3-phosphate + Acyl carrier protein in the cytosol. Glycerol-3-phosphate acyltransferase (C16:0) (EC 2.3.1.15), encoded by fig_6666666_879901_peg_1977 or fig_6666666_879901_peg_2051 or fig_6666666_879901_peg_2778.
- Glycerol 3-phosphate + Cis-hexadec-9-enoyl-[acyl-carrier protein] (n-C16:1) => 1-hexadec-9-enoyl-sn-glycerol 3-phosphate + Acyl carrier protein in the cytosol. Glycerol-3-phosphate acyltransferase (C16:1) (EC 2.3.1.15), encoded by fig_6666666_879901_peg_1977 or fig_6666666_879901_peg_2051 or fig_6666666_879901_peg_2778.
- Glycerol 3-phosphate + Octadecanoyl-ACP (n-C18:0ACP) => 1-octadecanoyl-sn-glycerol 3-phosphate + Acyl carrier protein in the cytosol. Glycerol-3-phosphate acyltransferase (C18:0) (EC 2.3.1.15), encoded by fig_6666666_879901_peg_1977 or fig_6666666_879901_peg_2051 or fig_6666666_879901_peg_2778.
- Glycerol 3-phosphate + Cis-octadec-11-enoyl-[acyl-carrier protein] (n-C18:1) => 1-octadec-11-enoyl-sn-glycerol 3-phosphate + Acyl carrier protein in the cytosol. Glycerol-3-phosphate acyltransferase (C18:1) (EC 2.3.1.15), encoded by fig_6666666_879901_peg_1977 or fig_6666666_879901_peg_2051 or fig_6666666_879901_peg_2778.
- Glycerol 3-phosphate + Nicotinamide adenine dinucleotide <=> Dihydroxyacetone phosphate + H+ + Nicotinamide adenine dinucleotide - reduced in the cytosol. Glycerol-3-phosphate dehydrogenase (NAD) (EC 1.1.1.94), encoded by fig_6666666_879901_peg_1036.
- Sn-Glycero-3-phosphoethanolamine + H2O => Ethanolamine + Glycerol 3-phosphate + H+ in the cytosol. Glycerophosphodiester phosphodiesterase (Glycerophosphoethanolamine) (EC 3.1.4.46), encoded by fig_6666666_879901_peg_3755 or fig_6666666_879901_peg_390 or fig_6666666_879901_peg_800.
- Glycerophosphoserine + H2O => Glycerol 3-phosphate + H+ + L-Serine in the cytosol. Glycerophosphodiester phosphodiesterase (Glycerophosphoserine) (EC 3.1.4.46), encoded by fig_6666666_879901_peg_3755 or fig_6666666_879901_peg_390 or fig_6666666_879901_peg_800.
- Glycerophosphoglycerol + H2O => Glycerol + Glycerol 3-phosphate + H+ in the cytosol. Glycerophosphodiester phosphodiesterase (Glycerophosphoglycerol) (EC 3.1.4.46), encoded by fig_6666666_879901_peg_3755 or fig_6666666_879901_peg_390 or fig_6666666_879901_peg_800.
- Sn-Glycero-3-phospho-1-inositol + H2O => Glycerol 3-phosphate + H+ + Myo-Inositol in the cytosol. Glycerophosphodiester phosphodiesterase (Glycerophosphoinositol) (EC 3.1.4.44), encoded by fig_6666666_879901_peg_3755 or fig_6666666_879901_peg_390 or fig_6666666_879901_peg_800.
- H2O + Phosphatidylglycerophosphate (didodecanoyl, n-C12:0) => Phosphatidylglycerol (didodecanoyl, n-C12:0) + Phosphate in the periplasm. Phosphatidylglycerol phosphate phosphatase (periplasm, n-C14:0) (EC 3.1.3.27), encoded by fig_6666666_879901_peg_2758.
- 2 Phosphatidylglycerol (didodecanoyl, n-C12:0) <=> Cardiolipin (tetradodecanoyl, n-C12:0) + Glycerol in the periplasm. Cardiolipin synthase (periplasmic, n-C12:0), encoded by fig_6666666_879901_peg_158 or fig_6666666_879901_peg_2779.
- Cardiolipin (tetradodecanoyl, n-C12:0) + H2O => H+ + 1,2-didodecanoyl-sn-glycerol 3-phosphate + Phosphatidylglycerol (didodecanoyl, n-C12:0) in the periplasm. Cardiolipin hydrolase (periplasm, n-C12:0), no gene assigned.
- H2O + 1,2-didodecanoyl-sn-glycerol 3-phosphate => 1-dodecanoyl-sn-glycerol 3-phosphate + Dodecanoate (n-C12:0) + H+ in the periplasm. Phospholipase A2 (phosphatidate, n-C12:0) (periplasm) (EC 3.1.1.4), encoded by fig_6666666_879901_peg_1706.
- 1-dodecanoyl-sn-glycerol 3-phosphate + H2O => Dodecanoate (n-C12:0) + Glycerol 3-phosphate + H+ in the periplasm. Lysophospholipase L1 (2-acylglycerophosphotidate, n-C12:0) (periplasm) (EC 3.1.1.5), encoded by fig_6666666_879901_peg_2736.
- H2O + Phosphatidylglycerol (didodecanoyl, n-C12:0) => 2-Acyl-sn-glycero-3-phosphoglycerol (n-C12:0) + Dodecanoate (n-C12:0) + H+ in the periplasm. Phospholipase A1 (phosphatidylglycerol, n-C12:0) (periplasm), encoded by fig_6666666_879901_peg_1706.
- H2O + Phosphatidylglycerol (didodecanoyl, n-C12:0) => 1-Acyl-sn-glycero-3-phosphoglycerol (n-C12:0) + Dodecanoate (n-C12:0) + H+ in the periplasm. Phospholipase A2 (phosphatidylglycerol, n-C12:0) (periplasm), encoded by fig_6666666_879901_peg_1706.
- 1-Acyl-sn-glycero-3-phosphoglycerol (n-C12:0) + H2O => Dodecanoate (n-C12:0) + Glycerophosphoglycerol + H+ in the periplasm. Lysophospholipase L1 (2-acylglycerophosphoglycerol, n-C12:0) (periplasm), encoded by fig_6666666_879901_peg_2736.
- 2 Phosphatidylglycerol (dihexadecanoyl, n-C16:0) <=> Cardiolipin (tetrahexadecanoyl, n-C16:0) + Glycerol in the periplasm. Cardiolipin synthase (periplasmic, n-C16:0), encoded by fig_6666666_879901_peg_158 or fig_6666666_879901_peg_2779.
- Cardiolipin (tetrahexadecanoyl, n-C16:0) + H2O => H+ + 1,2-dihexadecanoyl-sn-glycerol 3-phosphate + Phosphatidylglycerol (dihexadecanoyl, n-C16:0) in the periplasm. Cardiolipin hydrolase (periplasm, n-C16:0), no gene assigned.
- H2O + 1,2-dihexadecanoyl-sn-glycerol 3-phosphate => 1-hexadecanoyl-sn-glycerol 3-phosphate + H+ + Hexadecanoate (n-C16:0) in the periplasm. Phospholipase A2 (phosphatidate, n-C16:0) (periplasm) (EC 3.1.1.4), encoded by fig_6666666_879901_peg_1706.
- 1-hexadecanoyl-sn-glycerol 3-phosphate + H2O => Glycerol 3-phosphate + H+ + Hexadecanoate (n-C16:0) in the periplasm. Lysophospholipase L1 (2-acylglycerophosphotidate, n-C16:0) (periplasm) (EC 3.1.1.5), encoded by fig_6666666_879901_peg_2736.
- H2O + Phosphatidylglycerol (dihexadecanoyl, n-C16:0) => 2-Acyl-sn-glycero-3-phosphoglycerol (n-C16:0) + H+ + Hexadecanoate (n-C16:0) in the periplasm. Phospholipase A1 (phosphatidylglycerol, n-C16:0) (periplasm), encoded by fig_6666666_879901_peg_1706.
- H2O + Phosphatidylglycerol (dihexadecanoyl, n-C16:0) => 1-Acyl-sn-glycero-3-phosphoglycerol (n-C16:0) + H+ + Hexadecanoate (n-C16:0) in the periplasm. Phospholipase A2 (phosphatidylglycerol, n-C16:0) (periplasm), encoded by fig_6666666_879901_peg_1706.
- 1-Acyl-sn-glycero-3-phosphoglycerol (n-C16:0) + H2O => Glycerophosphoglycerol + H+ + Hexadecanoate (n-C16:0) in the periplasm. Lysophospholipase L1 (2-acylglycerophosphoglycerol, n-C16:0) (periplasm), encoded by fig_6666666_879901_peg_2736.
- 2 Phosphatidylglycerol (dihexadec-9-enoyl, n-C16:1) <=> Cardiolipin (tetrahexadec-9-enoyl, n-C16:1) + Glycerol in the periplasm. Cardiolipin synthase (periplasmic, n-C16:1), encoded by fig_6666666_879901_peg_158 or fig_6666666_879901_peg_2779.
- Cardiolipin (tetrahexadec-9-enoyl, n-C16:1) + H2O => H+ + 1,2-dihexadec-9-enoyl-sn-glycerol 3-phosphate + Phosphatidylglycerol (dihexadec-9-enoyl, n-C16:1) in the periplasm. Cardiolipin hydrolase (periplasm, n-C16:1), no gene assigned.
- H2O + 1,2-dihexadec-9-enoyl-sn-glycerol 3-phosphate => 1-hexadec-9-enoyl-sn-glycerol 3-phosphate + H+ + Hexadecenoate (n-C16:1) in the periplasm. Phospholipase A2 (phosphatidate, n-C16:1) (periplasm), encoded by fig_6666666_879901_peg_1706.
- 1-hexadec-9-enoyl-sn-glycerol 3-phosphate + H2O => Glycerol 3-phosphate + H+ + Hexadecenoate (n-C16:1) in the periplasm. Lysophospholipase L1 (2-acylglycerophosphotidate, n-C16:1) (periplasm), encoded by fig_6666666_879901_peg_2736.
- H2O + Phosphatidylglycerol (dihexadec-9-enoyl, n-C16:1) => 2-Acyl-sn-glycero-3-phosphoglycerol (n-C16:1) + H+ + Hexadecenoate (n-C16:1) in the periplasm. Phospholipase A1 (phosphatidylglycerol, n-C16:1) (periplasm), encoded by fig_6666666_879901_peg_1706.
- H2O + Phosphatidylglycerol (dihexadec-9-enoyl, n-C16:1) => 1-Acyl-sn-glycero-3-phosphoglycerol (n-C16:1) + H+ + Hexadecenoate (n-C16:1) in the periplasm. Phospholipase A2 (phosphatidylglycerol, n-C16:1) (periplasm), encoded by fig_6666666_879901_peg_1706.
- 1-Acyl-sn-glycero-3-phosphoglycerol (n-C16:1) + H2O => Glycerophosphoglycerol + H+ + Hexadecenoate (n-C16:1) in the periplasm. Lysophospholipase L1 (2-acylglycerophosphoglycerol, n-C16:1) (periplasm), encoded by fig_6666666_879901_peg_2736.
- 2 Phosphatidylglycerol (dioctadecanoyl, n-C18:0) <=> Cardiolipin (tetraoctadecanoyl, n-C18:0) + Glycerol in the periplasm. Cardiolipin synthase (periplasmic, n-C18:0), encoded by fig_6666666_879901_peg_158 or fig_6666666_879901_peg_2779.
- Cardiolipin (tetraoctadecanoyl, n-C18:0) + H2O => H+ + 1,2-dioctadecanoyl-sn-glycerol 3-phosphate + Phosphatidylglycerol (dioctadecanoyl, n-C18:0) in the periplasm. Cardiolipin hydrolase (periplasm, n-C18:0), no gene assigned.
- H2O + 1,2-dioctadecanoyl-sn-glycerol 3-phosphate => 1-octadecanoyl-sn-glycerol 3-phosphate + H+ + Octadecanoate (n-C18:0) in the periplasm. Phospholipase A2 (phosphatidate, n-C18:0) (periplasm) (EC 3.1.1.4), encoded by fig_6666666_879901_peg_1706.
- 1-octadecanoyl-sn-glycerol 3-phosphate + H2O => Glycerol 3-phosphate + H+ + Octadecanoate (n-C18:0) in the periplasm. Lysophospholipase L1 (2-acylglycerophosphotidate, n-C18:0) (periplasm) (EC 3.1.1.5), encoded by fig_6666666_879901_peg_2736.
- H2O + Phosphatidylglycerol (dioctadecanoyl, n-C18:0) => 2-Acyl-sn-glycero-3-phosphoglycerol (n-C18:0) + H+ + Octadecanoate (n-C18:0) in the periplasm. Phospholipase A1 (phosphatidylglycerol, n-C18:0) (periplasm), encoded by fig_6666666_879901_peg_1706.
- H2O + Phosphatidylglycerol (dioctadecanoyl, n-C18:0) => 1-Acyl-sn-glycero-3-phosphoglycerol (n-C18:0) + H+ + Octadecanoate (n-C18:0) in the periplasm. Phospholipase A2 (phosphatidylglycerol, n-C18:0) (periplasm), encoded by fig_6666666_879901_peg_1706.
- 1-Acyl-sn-glycero-3-phosphoglycerol (n-C18:0) + H2O => Glycerophosphoglycerol + H+ + Octadecanoate (n-C18:0) in the periplasm. Lysophospholipase L1 (2-acylglycerophosphoglycerol, n-C18:0) (periplasm), encoded by fig_6666666_879901_peg_2736.
- 2 Phosphatidylglycerol (dioctadec-11-enoyl, n-C18:1) <=> Cardiolipin (tetraoctadec-11-enoyl, n-C18:1) + Glycerol in the periplasm. Cardiolipin synthase (periplasmic, n-C18:1), encoded by fig_6666666_879901_peg_158 or fig_6666666_879901_peg_2779.
- Cardiolipin (tetraoctadec-11-enoyl, n-C18:1) + H2O => H+ + 1,2-dioctadec-11-enoyl-sn-glycerol 3-phosphate + Phosphatidylglycerol (dioctadec-11-enoyl, n-C18:1) in the periplasm. Cardiolipin hydrolase (periplasm, n-C18:1), no gene assigned.
- H2O + 1,2-dioctadec-11-enoyl-sn-glycerol 3-phosphate => 1-octadec-11-enoyl-sn-glycerol 3-phosphate + H+ + Octadecenoate (n-C18:1) in the periplasm. Phospholipase A2 (phosphatidate, n-C18:1) (periplasm), encoded by fig_6666666_879901_peg_1706.
- 1-octadec-11-enoyl-sn-glycerol 3-phosphate + H2O => Glycerol 3-phosphate + H+ + Octadecenoate (n-C18:1) in the periplasm. Lysophospholipase L1 (2-acylglycerophosphotidate, n-C18:1) (periplasm), encoded by fig_6666666_879901_peg_2736.
- H2O + Phosphatidylglycerol (dioctadec-11-enoyl, n-C18:1) => 2-Acyl-sn-glycero-3-phosphoglycerol (n-C18:1) + H+ + Octadecenoate (n-C18:1) in the periplasm. Phospholipase A1 (phosphatidylglycerol, n-C18:1) (periplasm), encoded by fig_6666666_879901_peg_1706.
- H2O + Phosphatidylglycerol (dioctadec-11-enoyl, n-C18:1) => 1-Acyl-sn-glycero-3-phosphoglycerol (n-C18:1) + H+ + Octadecenoate (n-C18:1) in the periplasm. Phospholipase A2 (phosphatidylglycerol, n-C18:1) (periplasm), encoded by fig_6666666_879901_peg_1706.
- 1-Acyl-sn-glycero-3-phosphoglycerol (n-C18:1) + H2O => Glycerophosphoglycerol + H+ + Octadecenoate (n-C18:1) in the periplasm. Lysophospholipase L1 (2-acylglycerophosphoglycerol, n-C18:1) (periplasm), encoded by fig_6666666_879901_peg_2736.
- H2O + Phosphatidylglycerophosphate (ditetradecanoyl, n-C14:0) => Phosphatidylglycerol (ditetradecanoyl, n-C14:0) + Phosphate in the periplasm. Phosphatidylglycerol phosphate phosphatase (periplasm, n-C14:0), no gene assigned.
- H2O + Phosphatidylglycerol (ditetradecanoyl, n-C14:0) => 2-Acyl-sn-glycero-3-phosphoglycerol (n-C14:0) + H+ + Tetradecanoate (n-C14:0) in the periplasm. Phospholipase A1 (phosphatidylglycerol, n-C14:0) (periplasm), encoded by fig_6666666_879901_peg_1706.
- H2O + Phosphatidylglycerol (ditetradecanoyl, n-C14:0) => 1-Acyl-sn-glycero-3-phosphoglycerol (n-C14:0) + H+ + Tetradecanoate (n-C14:0) in the periplasm. Phospholipase A2 (phosphatidylglycerol, n-C14:0) (periplasm), encoded by fig_6666666_879901_peg_1706.
- 1-Acyl-sn-glycero-3-phosphoglycerol (n-C14:0) + H2O => Glycerophosphoglycerol + H+ + Tetradecanoate (n-C14:0) in the periplasm. Lysophospholipase L1 (2-acylglycerophosphoglycerol, n-C14:0) (periplasm), encoded by fig_6666666_879901_peg_2736.
- H2O + Phosphatidylglycerophosphate (ditetradec-7-enoyl, n-C14:1) => Phosphatidylglycerol (ditetradec-7-enoyl, n-C14:1) + Phosphate in the periplasm. Phosphatidylglycerol phosphate phosphatase (periplasm, n-C14:1), no gene assigned.
- H2O + Phosphatidylglycerol (ditetradec-7-enoyl, n-C14:1) => 2-Acyl-sn-glycero-3-phosphoglycerol (n-C14:1) + H+ + Tetradecenoate (n-C14:1) in the periplasm. Phospholipase A1 (phosphatidylglycerol, n-C14:1) (periplasm), encoded by fig_6666666_879901_peg_1706.
- H2O + Phosphatidylglycerol (ditetradec-7-enoyl, n-C14:1) => 1-Acyl-sn-glycero-3-phosphoglycerol (n-C14:1) + H+ + Tetradecenoate (n-C14:1) in the periplasm. Phospholipase A2 (phosphatidylglycerol, n-C14:1) (periplasm), encoded by fig_6666666_879901_peg_1706.
- 1-Acyl-sn-glycero-3-phosphoglycerol (n-C14:1) + H2O => Glycerophosphoglycerol + H+ + Tetradecenoate (n-C14:1) in the periplasm. Lysophospholipase L1 (2-acylglycerophosphoglycerol, n-C14:1) (periplasm), encoded by fig_6666666_879901_peg_2736.
- H2O + Phosphatidylglycerophosphate (dihexadecanoyl, n-C16:0) => Phosphatidylglycerol (dihexadecanoyl, n-C16:0) + Phosphate in the periplasm. Phosphatidylglycerol phosphate phosphatase (periplasm, n-C16:0) (EC 3.1.3.27), encoded by fig_6666666_879901_peg_2758.
- H2O + Phosphatidylglycerophosphate (dihexadec-9-enoyl, n-C16:1) => Phosphatidylglycerol (dihexadec-9-enoyl, n-C16:1) + Phosphate in the periplasm. Phosphatidylglycerol phosphate phosphatase (periplasm, n-C16:1) (EC 3.1.3.27), encoded by fig_6666666_879901_peg_2758.
- H2O + Phosphatidylglycerophosphate (dioctadecanoyl, n-C18:0) => Phosphatidylglycerol (dioctadecanoyl, n-C18:0) + Phosphate in the periplasm. Phosphatidylglycerol phosphate phosphatase (periplasm, n-C18:0) (EC 3.1.3.27), encoded by fig_6666666_879901_peg_2758.
- H2O + Phosphatidylglycerophosphate (dioctadec-11-enoyl, n-C18:1) => Phosphatidylglycerol (dioctadec-11-enoyl, n-C18:1) + Phosphate in the periplasm. Phosphatidylglycerol phosphate phosphatase (periplasm, n-C18:1) (EC 3.1.3.27), encoded by fig_6666666_879901_peg_2758.
- H2O + Phosphatidylethanolamine (didodecanoyl, n-C12:0) => 2-Acyl-sn-glycero-3-phosphoethanolamine (n-C12:0) + Dodecanoate (n-C12:0) + H+ in the periplasm. Phospholipase A1 (phosphatidylethanolamine, n-C12:0) (periplasm), encoded by fig_6666666_879901_peg_1706.
- H2O + Phosphatidylethanolamine (ditetradecanoyl, n-C14:0) => 2-Acyl-sn-glycero-3-phosphoethanolamine (n-C14:0) + H+ + Tetradecanoate (n-C14:0) in the periplasm. Phospholipase A1 (phosphatidylethanolamine, n-C14:0) (periplasm), encoded by fig_6666666_879901_peg_1706.
- H2O + Phosphatidylethanolamine (ditetradec-7-enoyl, n-C14:1) => 2-Acyl-sn-glycero-3-phosphoethanolamine (n-C14:1) + H+ + Tetradecenoate (n-C14:1) in the periplasm. Phospholipase A1 (phosphatidylethanolamine, n-C14:1) (periplasm), encoded by fig_6666666_879901_peg_1706.
- H2O + Phosphatidylethanolamine (dihexadecanoyl, n-C16:0) => 2-Acyl-sn-glycero-3-phosphoethanolamine (n-C16:0) + H+ + Hexadecanoate (n-C16:0) in the periplasm. Phospholipase A1 (phosphatidylethanolamine, n-C16:0) (periplasm) (EC 3.1.1.32), encoded by fig_6666666_879901_peg_1706.
- H2O + Phosphatidylethanolamine (dihexadec-9enoyl, n-C16:1) => 2-Acyl-sn-glycero-3-phosphoethanolamine (n-C16:1) + H+ + Hexadecenoate (n-C16:1) in the periplasm. Phospholipase A1 (phosphatidylethanolamine, n-C16:1) (periplasm), encoded by fig_6666666_879901_peg_1706.
- H2O + Phosphatidylethanolamine (dioctadecanoyl, n-C18:0) => 2-Acyl-sn-glycero-3-phosphoethanolamine (n-C18:0) + H+ + Octadecanoate (n-C18:0) in the periplasm. Phospholipase A1 (phosphatidylethanolamine, n-C18:0) (periplasm) (EC 3.1.1.32), encoded by fig_6666666_879901_peg_1706.
- H2O + Phosphatidylethanolamine (dioctadec-11-enoyl, n-C18:1) => 2-Acyl-sn-glycero-3-phosphoethanolamine (n-C18:1) + H+ + Octadecenoate (n-C18:1) in the periplasm. Phospholipase A1 (phosphatidylethanolamine, n-C18:1) (periplasm), encoded by fig_6666666_879901_peg_1706.
- H2O + 1,2-ditetradecanoyl-sn-glycerol 3-phosphate => 1-tetradecanoyl-sn-glycerol 3-phosphate + H+ + Tetradecanoate (n-C14:0) in the periplasm. Phospholipase A2 (phosphatidate, n-C14:0) (periplasm) (EC 3.1.1.4), encoded by fig_6666666_879901_peg_1706.
- 1-tetradecanoyl-sn-glycerol 3-phosphate + H2O => Glycerol 3-phosphate + H+ + Tetradecanoate (n-C14:0) in the periplasm. Lysophospholipase L1 (2-acylglycerophosphotidate, n-C14:0) (periplasm) (EC 3.1.1.5), encoded by fig_6666666_879901_peg_2736.
- H2O + 1,2-ditetradec-7-enoyl-sn-glycerol 3-phosphate => 1-tetradec-7-enoyl-sn-glycerol 3-phosphate + H+ + Tetradecenoate (n-C14:1) in the periplasm. Phospholipase A2 (phosphatidate, n-C14:1) (periplasm) (EC 3.1.1.4), encoded by fig_6666666_879901_peg_1706.
- 1-tetradec-7-enoyl-sn-glycerol 3-phosphate + H2O => Glycerol 3-phosphate + H+ + Tetradecenoate (n-C14:1) in the periplasm. Lysophospholipase L1 (2-acylglycerophosphotidate, n-C14:1) (periplasm) (EC 3.1.1.5), encoded by fig_6666666_879901_peg_2736.
- H2O + Phosphatidylethanolamine (didodecanoyl, n-C12:0) => 1-Acyl-sn-glycero-3-phosphoethanolamine (n-C12:0) + Dodecanoate (n-C12:0) + H+ in the periplasm. Phospholipase A2 (phosphatidylethanolamine, n-C12:0) (periplasm), encoded by fig_6666666_879901_peg_1706.
- 1-Acyl-sn-glycero-3-phosphoethanolamine (n-C12:0) + H2O => Dodecanoate (n-C12:0) + Sn-Glycero-3-phosphoethanolamine + H+ in the periplasm. Lysophospholipase L1 (2-acylglycerophosphoethanolamine, n-C12:0) (periplasm), encoded by fig_6666666_879901_peg_2736.
- H2O + Phosphatidylethanolamine (ditetradecanoyl, n-C14:0) => 1-Acyl-sn-glycero-3-phosphoethanolamine (n-C14:0) + H+ + Tetradecanoate (n-C14:0) in the periplasm. Phospholipase A2 (phosphatidylethanolamine, n-C14:0) (periplasm), encoded by fig_6666666_879901_peg_1706.
- 1-Acyl-sn-glycero-3-phosphoethanolamine (n-C14:0) + H2O => Sn-Glycero-3-phosphoethanolamine + H+ + Tetradecanoate (n-C14:0) in the periplasm. Lysophospholipase L1 (2-acylglycerophosphoethanolamine, n-C14:0) (periplasm), encoded by fig_6666666_879901_peg_2736.
- H2O + Phosphatidylethanolamine (ditetradec-7-enoyl, n-C14:1) => 1-Acyl-sn-glycero-3-phosphoethanolamine (n-C14:1) + H+ + Tetradecenoate (n-C14:1) in the periplasm. Phospholipase A2 (phosphatidylethanolamine, n-C14:1) (periplasm), encoded by fig_6666666_879901_peg_1706.
- 1-Acyl-sn-glycero-3-phosphoethanolamine (n-C14:1) + H2O => Sn-Glycero-3-phosphoethanolamine + H+ + Tetradecenoate (n-C14:1) in the periplasm. Lysophospholipase L1 (2-acylglycerophosphoethanolamine, n-C14:1) (periplasm), encoded by fig_6666666_879901_peg_2736.
- H2O + Phosphatidylethanolamine (dihexadecanoyl, n-C16:0) => 1-Acyl-sn-glycero-3-phosphoethanolamine (n-C16:0) + H+ + Hexadecanoate (n-C16:0) in the periplasm. Phospholipase A2 (phosphatidylethanolamine, n-C16:0) (periplasm), encoded by fig_6666666_879901_peg_1706.
- 1-Acyl-sn-glycero-3-phosphoethanolamine (n-C16:0) + H2O => Sn-Glycero-3-phosphoethanolamine + H+ + Hexadecanoate (n-C16:0) in the periplasm. Lysophospholipase L1 (2-acylglycerophosphoethanolamine, n-C16:0) (periplasm), encoded by fig_6666666_879901_peg_2736.
- H2O + Phosphatidylethanolamine (dihexadec-9enoyl, n-C16:1) => 1-Acyl-sn-glycero-3-phosphoethanolamine (n-C16:1) + H+ + Hexadecenoate (n-C16:1) in the periplasm. Phospholipase A2 (phosphatidylethanolamine, n-C16:1) (periplasm), encoded by fig_6666666_879901_peg_1706.
- 1-Acyl-sn-glycero-3-phosphoethanolamine (n-C16:1) + H2O => Sn-Glycero-3-phosphoethanolamine + H+ + Hexadecenoate (n-C16:1) in the periplasm. Lysophospholipase L1 (2-acylglycerophosphoethanolamine, n-C16:1) (periplasm), encoded by fig_6666666_879901_peg_2736.
- H2O + Phosphatidylethanolamine (dioctadecanoyl, n-C18:0) => 1-Acyl-sn-glycero-3-phosphoethanolamine (n-C18:0) + H+ + Octadecanoate (n-C18:0) in the periplasm. Phospholipase A2 (phosphatidylethanolamine, n-C18:0) (periplasm), encoded by fig_6666666_879901_peg_1706.
- 1-Acyl-sn-glycero-3-phosphoethanolamine (n-C18:0) + H2O => Sn-Glycero-3-phosphoethanolamine + H+ + Octadecanoate (n-C18:0) in the periplasm. Lysophospholipase L1 (2-acylglycerophosphoethanolamine, n-C18:0) (periplasm), encoded by fig_6666666_879901_peg_2736.
- H2O + Phosphatidylethanolamine (dioctadec-11-enoyl, n-C18:1) => 1-Acyl-sn-glycero-3-phosphoethanolamine (n-C18:1) + H+ + Octadecenoate (n-C18:1) in the periplasm. Phospholipase A2 (phosphatidylethanolamine, n-C18:1) (periplasm), encoded by fig_6666666_879901_peg_1706.
- 1-Acyl-sn-glycero-3-phosphoethanolamine (n-C18:1) + H2O => Sn-Glycero-3-phosphoethanolamine + H+ + Octadecenoate (n-C18:1) in the periplasm. Lysophospholipase L1 (2-acylglycerophosphoethanolamine, n-C18:1) (periplasm), encoded by fig_6666666_879901_peg_2736.